2751_or_mb1_mdr_rdr_dp_mb2_lib_bz_fix (JorgeAEP/JorgeEspejel_MasterThesis): Histidine metabolism
Organism: an organism or community that the file does not name
9 reactions and 13 genes.
The model file names no subsystems; reactions are grouped by the subsystem or pathway that their identifiers have in BiGG, VMH, KEGG or MetaCyc, so a group may be only a fragment of its pathway.

reaction | equation | compartment | EC | gene rule | PMID
Histidinol-phosphatase | H2O + L-Histidinol phosphate -> L-Histidinol + Phosphate | cytosol | 3.1.3.15 | MPMADM_00986 or MPMADM_02551 or MPMADM_04685 or MPMADM_01055 | -
Histidinol dehydrogenase | H2O + L-Histidinol + 2 NAD+ -> 3 H+ + L-Histidine + 2 NADH | cytosol | 1.1.1.23 | MPMADM_00719 | -
Histidase r | L-Histidine -> Ammonium + Urocanate | cytosol | 4.3.1.3 | MPMADM_04186 | -
Urocanase | H2O + Urocanate -> 4-Imidazolone-5-propanoate | cytosol | 4.2.1.49 | MPMADM_04185 | -
Imidazolonepropionase | 4-Imidazolone-5-propanoate + H2O -> N-Formimidoyl-L-glutamate | cytosol | 3.5.2.7 | MPMADM_04184 | -
1-(5-phosphoribosyl)-5-[(5-phosphoribosylamino)methylideneamino)imidazole-4-carboxamide isomerase | 1-(5-Phosphoribosyl)-5-[(5-phosphoribosylamino)methylideneamino]imidazole-4-carboxamide <-> 5-[(5-phospho-1-deoxyribulos-1-ylamino)methylideneamino]-1-(5-phosphoribosyl)imidazole-4-carboxamide | cytosol | 5.3.1.16 | MPMADM_00722 | -
Phosphoribosylpyrophosphate synthetase | ATP + Alpha-D-Ribose 5-phosphate <-> AMP + H+ + 5-Phospho-alpha-D-ribose 1-diphosphate | cytosol | 2.7.6.1 | MPMADM_00432 | -
ATP phosphoribosyltransferase | ATP + 5-Phospho-alpha-D-ribose 1-diphosphate -> Diphosphate + 1-(5-Phosphoribosyl)-ATP | cytosol | 2.4.2.17 | MPMADM_00718 | -
Phosphoribosyl-ATP pyrophosphatase | H2O + 1-(5-Phosphoribosyl)-ATP -> H+ + Diphosphate + 1-(5-Phosphoribosyl)-AMP | cytosol | 3.6.1.31 | MPMADM_00425 or MPMADM_00724 | -

Genes: MPMADM_00718, MPMADM_04186, MPMADM_00719, MPMADM_00986, MPMADM_02551, MPMADM_04685, MPMADM_01055, MPMADM_04184, MPMADM_00425, MPMADM_00724, MPMADM_00722, MPMADM_00432, MPMADM_04185